TRANSPORT, GOLGI APPARATUS in an organism or community that the file does not name
Subsystem of model_iCHO2291 (LewisLabUCSD/iCHO3K), a genome-scale metabolic model of an organism or community that the file does not name. It holds 82 reactions and 19 genes.

1. acgagbside hs intracellular transport
   alpha GalNAc globoside [cytosol] <=> alpha GalNAc globoside [Golgi apparatus]

2. blood group intracellular transport
   Type IIIA glycolipid [Golgi apparatus] <=> Type IIIA glycolipid [cytosol]

3. blood group intracellular transport
   Type IIIAb [Golgi apparatus] <=> Type IIIAb [cytosol]

4. acgbgbside hs intracellular transport
   beta GalNAc globoside [cytosol] <=> beta GalNAc globoside [Golgi apparatus]

5. acn13acngalgbside hs intracellular transport
   sialyl (1,3) sialyl (2,6) galactosylgloboside [cytosol] <=> sialyl (1,3) sialyl (2,6) galactosylgloboside [Golgi apparatus]

6. acn23acngalgbside intracellular transport
   sialyl (2,3) sialyl (2,6) galactosylgloboside [cytosol] <=> sialyl (2,3) sialyl (2,6) galactosylgloboside [Golgi apparatus]

7. blood group intracellular transport
   3',8'-LD1 [Golgi apparatus] <=> 3',8'-LD1 [cytosol]

8. acnacngalgbside hs intracellular transport
   disialyl galactosylgloboside [cytosol] <=> disialyl galactosylgloboside [Golgi apparatus]

9. blood group intracellular transport
   VI3NeuAc-nLc6Cer [Golgi apparatus] <=> VI3NeuAc-nLc6Cer [cytosol]

10. acetate transport, Golgi apparatus
   H+ [cytosol] + acetate [cytosol] <=> H+ [Golgi apparatus] + acetate [Golgi apparatus]
   Genes: 100763738

11. ceramide transport protein
   N-acylsphingosine [cytosol] <=> N-acylsphingosine [Golgi apparatus]
   Genes: 100689038

12. ceramide transport protein
   D-glucosyl-N-acylsphingosine [cytosol] <=> D-glucosyl-N-acylsphingosine [Golgi apparatus]
   Genes: 100689038

13. choline phosphate intracellular transport
   choline phosphate(1-) [cytosol] <=> choline phosphate(1-) [Golgi apparatus]

14. choline intracellular transport
   Choline [Golgi apparatus] <=> Choline [cytosol]

15. cholesterol efflux (ATP depedent), golgi
   H2O [cytosol] + ATP(4-) [cytosol] + cholesterol [Golgi apparatus] => H+ [cytosol] + ADP(3-) [cytosol] + phosphate [cytosol] + cholesterol [cytosol]
   Genes: 100761226

16. CMP-Sia Golgi transport via CMP antiport
   CMP-N-acetyl-beta-neuraminate(2-) [cytosol] + CMP [Golgi apparatus] <=> CMP [cytosol] + CMP-N-acetyl-beta-neuraminate(2-) [Golgi apparatus]
   Genes: 100689322

17. CO2 Golgi transport
   CO2 [cytosol] <=> CO2 [Golgi apparatus]

18. CoA transport in Golgi via diffusion
   CoA [cytosol] <=> CoA [Golgi apparatus]

19. digalsgalside hs intracellular transport
   Digalactosylceramidesulfate [cytosol] <=> Digalactosylceramidesulfate [Golgi apparatus]

20. digalside hs intracellular transport
   Digalactosylceramide [cytosol] <=> Digalactosylceramide [Golgi apparatus]

21. F1alpha transport (from golgi to lysosome)
   F1alpha [Golgi apparatus] <=> F1alpha [lysosome]

22. blood group intracellular transport
   III3Fuc-nLc6Cer [Golgi apparatus] <=> III3Fuc-nLc6Cer [cytosol]

23. blood group intracellular transport
   Lea glycolipid [Golgi apparatus] <=> Lea glycolipid [cytosol]

24. blood group intracellular transport
   (Gal)2 (GalNAc)1 (Glc)1 (GlcNAc)1 (LFuc)2 (Cer)1 [Golgi apparatus] <=> (Gal)2 (GalNAc)1 (Glc)1 (GlcNAc)1 (LFuc)2 (Cer)1 [cytosol]

25. blood group intracellular transport
   IV3-a-NeuAc,III3-a-Fuc-nLc4Cer [Golgi apparatus] <=> IV3-a-NeuAc,III3-a-Fuc-nLc4Cer [cytosol]

26. blood group intracellular transport
   IV3-a-Neu5Ac,III4-a-Fuc-Lc4Cer [Golgi apparatus] <=> IV3-a-Neu5Ac,III4-a-Fuc-Lc4Cer [cytosol]

27. blood group intracellular transport
   Ley glycolipid [Golgi apparatus] <=> Ley glycolipid [cytosol]

28. blood group intracellular transport
   V3Fuc,III3Fuc-nLc6Cer [Golgi apparatus] <=> V3Fuc,III3Fuc-nLc6Cer [cytosol]

29. blood group intracellular transport
   (Gal)4 (Glc)1 (GlcNAc)3 (LFuc)3 (Cer)1 [Golgi apparatus] <=> (Gal)4 (Glc)1 (GlcNAc)3 (LFuc)3 (Cer)1 [cytosol]

30. blood group intracellular transport
   (Gal)3 (Glc)1 (GlcNAc)2 (LFuc)3 (Cer)1 [Golgi apparatus] <=> (Gal)3 (Glc)1 (GlcNAc)2 (LFuc)3 (Cer)1 [cytosol]

31. blood group intracellular transport
   Leb glycolipid [Golgi apparatus] <=> Leb glycolipid [cytosol]

32. blood group intracellular transport
   Lacto-N-fucopentaosyl III ceramide [Golgi apparatus] <=> Lacto-N-fucopentaosyl III ceramide [cytosol]

33. blood group intracellular transport
   (Gal)3 (Glc)1 (GlcNAc)1 (LFuc)2 (Cer)1 [Golgi apparatus] <=> (Gal)3 (Glc)1 (GlcNAc)1 (LFuc)2 (Cer)1 [cytosol]

34. fucgalgbside hs intracellular transport
   fucosyl galactosylgloboside [cytosol] <=> fucosyl galactosylgloboside [Golgi apparatus]

35. galacglcgalgbside hs intracellular transport
   Gal-GlcNAc-Gal globoside [cytosol] <=> Gal-GlcNAc-Gal globoside [Golgi apparatus]

36. blood group intracellular transport
   (Gal)3 (Glc)1 (GlcNAc)1 (LFuc)1 (Cer)1 [Golgi apparatus] <=> (Gal)3 (Glc)1 (GlcNAc)1 (LFuc)1 (Cer)1 [cytosol]

37. blood group intracellular transport
   (Gal)4 (Glc)1 (GlcNAc)2 (LFuc)1 (Cer)1 [Golgi apparatus] <=> (Gal)4 (Glc)1 (GlcNAc)2 (LFuc)1 (Cer)1 [cytosol]

38. blood group intracellular transport
   (Gal)6 (Glc)1 (GlcNAc)3 (LFuc)2 (Cer)1 [Golgi apparatus] <=> (Gal)6 (Glc)1 (GlcNAc)3 (LFuc)2 (Cer)1 [cytosol]

39. galgalgalthcrm hs intracellular transport
   Gal-Gal-Gal-Gal-Gal-Glc-Cer [cytosol] <=> Gal-Gal-Gal-Gal-Gal-Glc-Cer [Golgi apparatus]

40. galgluside hs intracellular transport
   galactosyl glucosyl ceramide [cytosol] <=> galactosyl glucosyl ceramide [Golgi apparatus]

41. galactocerebroside intracellular transport
   D-galactosyl-N-acylsphingosine [cytosol] <=> D-galactosyl-N-acylsphingosine [Golgi apparatus]

42. gd1b2 hs intracellular transport
   GD1beta [cytosol] <=> GD1beta [Golgi apparatus]

43. gd1c hs intracellular transport
   GD1c [cytosol] <=> GD1c [Golgi apparatus]

44. GDP intracellular transport
   GDP [cytosol] <=> GDP [Golgi apparatus]
   Genes: 100754505 and 100750532 and 100750358

45. glucose transport, Golgi apparatus
   D-glucose [cytosol] <=> D-glucose [Golgi apparatus]
   Genes: (100753506) or (100757783)

46. gp1calpha hs intracellular transport
   GP1c alpha [cytosol] <=> GP1c alpha [Golgi apparatus]

47. gp1c hs intracellular transport
   GP1c [cytosol] <=> GP1c [Golgi apparatus]

48. gq1balpha hs intracellular transport
   GQ1balpha [cytosol] <=> GQ1balpha [Golgi apparatus]

49. gq1b hs intracellular transport
   GQ1b [cytosol] <=> GQ1b [Golgi apparatus]

50. gt1a hs intracellular transport
   GT1a [cytosol] <=> GT1a [Golgi apparatus]

51. H2O transport, Golgi apparatus
   H2O [cytosol] <=> H2O [Golgi apparatus]

52. proton diffusion (Golgi)
   H+ [Golgi apparatus] <=> H+ [cytosol]

53. potassium transport via proton antiport
   H+ [Golgi apparatus] + potassium [cytosol] <=> H+ [cytosol] + potassium [Golgi apparatus]
   Genes: (100769981) or (100759611)

54. mannose efflux from Golgi apparatus
   D-Mannose [Golgi apparatus] => D-Mannose [cytosol]

55. sodium proton antiporter (H:NA is 1:1)
   Sodium (1+) [cytosol] + H+ [Golgi apparatus] <=> H+ [cytosol] + Sodium (1+) [Golgi apparatus]
   Genes: (100769981) or (100759611)

56. oagd3 hs intracellular transport
   9-O-Acetylated GD3 [cytosol] <=> 9-O-Acetylated GD3 [Golgi apparatus]

57. oagt3 hs intracellular transport
   9-O-Acetylated GT3 [cytosol] <=> 9-O-Acetylated GT3 [Golgi apparatus]

58. phosphatidate scramblase
   phosphatidate(2-) [cytosol] <=> phosphatidate(2-) [Golgi apparatus]

59. 3'-Phosphoadenylyl sufate Golgi transport
   3'-Phosphoadenosine 5'-phosphosulfate; (2R,3S,4R,5R)-5-(6-amino-9H-purin-9-yl)-4-hydroxy-2-({[(sulfonatooxy)phosphinato]oxy}methyl)oxolan-3-yl phosphate [cytosol] <=> 3'-Phosphoadenosine 5'-phosphosulfate; (2R,3S,4R,5R)-5-(6-amino-9H-purin-9-yl)-4-hydroxy-2-({[(sulfonatooxy)phosphinato]oxy}methyl)oxolan-3-yl phosphate [Golgi apparatus]
   Genes: (100758269) or (100767088)

60. adenosine 3',5'-bisphosphate Golgi transport
   adenosine 3',5'-bismonophosphate(4-) [Golgi apparatus] => adenosine 3',5'-bismonophosphate(4-) [cytosol]

61. phosphatidylcholine scramblase
   Phosphatidylcholine [cytosol] <=> Phosphatidylcholine [Golgi apparatus]

62. phosphatidylethanolamine scramblase
   phosphatidylethanolamine [cytosol] <=> phosphatidylethanolamine [Golgi apparatus]

63. phosphate transport, Golgi apparatus
   phosphate [Golgi apparatus] => phosphate [cytosol]

64. Ser/Thr transport (from golgi to lysosome)
   protein-linked serine or threonine residue (O-glycosylation site) [Golgi apparatus] <=> protein-linked serine or threonine residue (O-glycosylation site) [lysosome]

65. sgalside hs intracellular transport
   sulfatide galactocerebroside [cytosol] <=> sulfatide galactocerebroside [Golgi apparatus]

66. sphingomyelin intracellular transport
   sphingomyelin betaine [cytosol] <=> sphingomyelin betaine [Golgi apparatus]

67. UDPgalactose transport (Golgi)
   UDP-D-galactose(2-) [cytosol] => UDP-D-galactose(2-) [Golgi apparatus]
   Genes: 100756934

68. UDP-Gal Golgi transport via CMP antiport
   UMP(2-) [Golgi apparatus] + UDP-D-galactose(2-) [cytosol] <=> UDP-D-galactose(2-) [Golgi apparatus] + UMP(2-) [cytosol]
   Genes: 100689031

69. UDPGlcA Golgi transport via UMP antiport
   UDP-alpha-D-glucuronate(3-) [Golgi apparatus] + UMP(2-) [cytosol] <=> UDP-alpha-D-glucuronate(3-) [cytosol] + UMP(2-) [Golgi apparatus]

70. UDP-Glc Golgi transport via CMP antiport
   UDPglucose [cytosol] + UMP(2-) [Golgi apparatus] <=> UMP(2-) [cytosol] + UDPglucose [Golgi apparatus]
   Genes: 100759470

71. UDP-Xyl Golgi transport via CMP antiport
   UMP(2-) [Golgi apparatus] + UDP-alpha-D-xylose(2-) [cytosol] <=> UMP(2-) [cytosol] + UDP-alpha-D-xylose(2-) [Golgi apparatus]
   Genes: 100689030

72. UDP-GalNAc Golgi transport via CMP antiport
   UMP(2-) [Golgi apparatus] + UDP-N-acetyl-D-galactosamine(2-) [cytosol] <=> UDP-N-acetyl-D-galactosamine(2-) [Golgi apparatus] + UMP(2-) [cytosol]
   Genes: 100689031

73. UDP-GlcNAc Golgi transport via CMP antiport
   UDP-N-acetyl-alpha-D-glucosamine(2-) [cytosol] + UMP(2-) [Golgi apparatus] <=> UDP-N-acetyl-alpha-D-glucosamine(2-) [Golgi apparatus] + UMP(2-) [cytosol]
   Genes: (100759470) or (100689394) or (100689030)

74. Xyl-L-Ser (protein) transport from endoplasmic reticulum to Golgi apparatus
   Xyl-L-Ser (protein) [endoplasmic reticulum] => Xyl-L-Ser (protein) [Golgi apparatus]

75. N-acetyl-glucosamine golgi transport
   N-Acetyl-D-glucosamine [Golgi apparatus] <=> N-acetyl-D-glucosamine [cytosol]

76. CDP-ribitol transport
   CDPribitol [cytosol] => CDPribitol [Golgi apparatus]

77. CDP intracellular transport
   CDP [cytosol] <=> CDP C9H12N3O11P2 [Golgi apparatus]

78. Transport of gncore 1, Golgi Apparatus
   GlcNAc-alpha-1,4-Core 1 [Golgi apparatus] <=> GlcNAc-alpha-1,4-Core 1 [cytosol]

79. N-acetyl-galactosamine intracellular transport
   N-Acetyl-D-galactosamine [Golgi apparatus] <=> N-acetyl-D-galactosamine [cytosol]

80. proteins by O-linked N-acetylglucosamine intracellular transport
   oglcnc_ser_thr [cytosol] <=> oglcnc_ser_thr [Golgi apparatus]

81. GDPFuc Golgi transport via GMP antiport
   GDP-L-fucose(2-) [cytosol] + GMP(3-) [Golgi apparatus] <=> GDP-L-fucose(2-) [Golgi apparatus] + GMP(3-) [cytosol]
   Genes: 100689382

82. GMP transport (Golgi)
   GMP(3-) [cytosol] <=> GMP(3-) [Golgi apparatus]

Genes: 100763738, 100689038, 100761226, 100689322, 100689382, 100754505, 100750532, 100750358, 100753506, 100757783, 100769981, 100759611, 100758269, 100767088, 100756934, 100689031, 100759470, 100689030, 100689394